Oxidative Phosphorylation in an organism or community that the file does not name
Subsystem of SRR9206474.asm1 (Gibbons-Lab/2021_microbiome_course_data), a genome-scale metabolic model of an organism or community that the file does not name. It holds 25 reactions and 33 genes.
The model file names no subsystems; reactions are grouped by the subsystem or pathway that their identifiers have in BiGG, VMH, KEGG or MetaCyc, so a group may be only a fragment of its pathway.

- ADP [cytosol] + 4 H+ [periplasm] + Phosphate [cytosol] ⇌ ATP [cytosol] + H2O [cytosol] + 3 H+ [cytosol]. ATP synthase (four protons for one ATP) (periplasm) (EC 3.6.3.14), encoded by (k141_1548_65 and k141_1548_66) or (k141_1548_66 and k141_1548_73) or (k141_1548_66 and k141_1548_70 and k141_1548_73) or (k141_1548_66 and k141_1548_68 and k141_1548_70 and k141_1548_73).
- ATP [cytosol] + Calcium [extracellular space] + H2O [cytosol] → ADP [cytosol] + Calcium [cytosol] + H+ [cytosol] + Phosphate [cytosol]. Calcium transport via ABC system (EC 3.6.3.8), encoded by k141_479_31.
- 2 H+ [cytosol] + 0.5 O2 [cytosol] + Ubiquinol-8 [cytosol] → H2O [cytosol] + 2 H+ [extracellular space] + Ubiquinone-8 [cytosol]. Cytochrome oxidase bd (ubiquinol-8: 2 protons), encoded by k141_3097_3.
- 2 H+ [cytosol] + 0.5 O2 [cytosol] + Ubiquinol-8 [cytosol] → H2O [cytosol] + 2 H+ [periplasm] + Ubiquinone-8 [cytosol]. Cytochrome oxidase bd (ubiquinol-8: 2 protons) (periplasm), encoded by k141_3097_3.
- Hydrogen [cytosol] + 2 H+ [cytosol] + Ubiquinone-8 [cytosol] → 2 H+ [periplasm] + Ubiquinol-8 [cytosol]. Hydrogenase (ubiquinone-8: 2 protons) (periplasm), encoded by k141_580_57.
- L-Lactate + Ubiquinone-8 → Pyruvate + Ubiquinol-8 in the cytosol. L-Lactate dehydrogenase (ubiquinone) (EC 1.1.2.3), encoded by k141_336_56.
- H2O + Pyruvate + Ubiquinone-8 → Acetate + CO2 + Ubiquinol-8 in the cytosol. Pyruvate oxidase, encoded by k141_3291_32.
- 4 H+ [cytosol] + NADH [cytosol] + Ubiquinone-8 [cytosol] → 3 H+ [periplasm] + NAD+ [cytosol] + Ubiquinol-8 [cytosol]. NADH dehydrogenase (ubiquinone-8 & 3 protons) (periplasm) (EC 1.6.5.3), encoded by (k141_580_56 and k141_580_57 and k141_580_58 and k141_580_59 and k141_580_61 and k141_580_63) or (k141_580_56 and k141_580_57 and k141_580_58 and k141_580_59 and k141_580_61 and k141_580_63 and k141_580_65) or (k141_580_56 and k141_580_57 and k141_580_58 and k141_580_61 and k141_580_62 and k141_580_63 and k141_580_65).
- 2-Demethylmenaquinone 8 [cytosol] + 4 H+ [cytosol] + NADH [cytosol] → 2-Demethylmenaquinol 8 [cytosol] + 3 H+ [periplasm] + NAD+ [cytosol]. NADH dehydrogenase (demethylmenaquinone-8 & 3 protons) (periplasm) (EC 1.6.5.3), encoded by (k141_580_56 and k141_580_57 and k141_580_58 and k141_580_59 and k141_580_61 and k141_580_63) or (k141_580_56 and k141_580_57 and k141_580_58 and k141_580_59 and k141_580_61 and k141_580_63 and k141_580_65).
- H+ + NADH + Ubiquinone-8 → NAD+ + Ubiquinol-8 in the cytosol. NADH dehydrogenase (ubiquinone-8 ), encoded by k141_580_65 or (k141_580_57 and k141_580_58 and k141_580_59 and k141_580_61 and k141_580_63 and k141_580_64).
- 2-Demethylmenaquinone 8 + H+ + NADH → 2-Demethylmenaquinol 8 + NAD+ in the cytosol. NADH dehydrogenase (demethylmenaquinone-8 & 0 protons), encoded by (k141_580_56 and k141_580_57 and k141_580_58 and k141_580_59 and k141_580_61 and k141_580_63) or (k141_580_57 and k141_580_58 and k141_580_59 and k141_580_61 and k141_580_63 and k141_580_64).
- NAD+ + NADPH → NADH + NADP+ in the cytosol. NAD transhydrogenase (EC 1.6.1.1, 1.6.1.2, 1.6.1.3), encoded by k141_1623_24.
- 5 H+ + 3 NADH + Nitrite → 2 H2O + 3 NAD+ + Ammonium in the cytosol. Nitrite Reductase (NADH) (EC 1.7.1.15, 1.7.1.4), encoded by k141_2114_1 or k141_479_75.
- ATP + Phosphate → ADP + Diphosphate in the cytosol. Polyphosphate kinase, encoded by k141_636_78.
- ATP + Diphosphate → ADP + Inorganic triphosphate in the cytosol. Polyphosphate kinase, encoded by k141_636_78.
- 2 O2 + Ubiquinol-8 → 2 H+ + 2 Superoxide anion + Ubiquinone-8 in the cytosol. Quinol monooxygenase (Ubiquinol-8), no gene assigned.
- FADH2 + Ubiquinone-8 → FAD + Ubiquinol-8 in the cytosol. Succinate dehyrdogenase, encoded by k141_3291_20.
- Ubiquinone-8 + Succinate → Fumarate + Ubiquinol-8 in the cytosol. Succinate dehydrogenase (irreversible), encoded by k141_1749_1.
- H+ + NADPH + Oxidized thioredoxin → NADP+ + Reduced thioredoxin in the cytosol. Thioredoxin reductase (NADPH) (EC 1.6.4.5, 1.8.1.9), encoded by k141_1614_67 or k141_1749_139 or k141_1841_42 or k141_2277_22 or k141_307_10 or k141_444_1 or k141_636_25 or (k141_1614_67 and k141_1841_42) or (k141_1614_67 and k141_2277_22).
- 2 H+ [cytosol] + Menaquinol 8 [cytosol] + 0.5 O2 [cytosol] → H2O [cytosol] + 2 H+ [periplasm] + Menaquinone 8 [cytosol]. Cytochrome oxidase bd (menaquinol-8: 2 protons) (periplasm), encoded by k141_3097_3 or (k141_3097_3 and k141_709_49).
- L-Lactate + Menaquinone 8 → Menaquinol 8 + Pyruvate in the cytosol. L-Lactate dehydrogenase (menaquinone) (EC 1.1.2.3), encoded by k141_336_56.
- Menaquinol 8 [cytosol] + Trithionate [periplasm] → 4 H+ [cytosol] + Menaquinone 8 [cytosol] + Sulfite [periplasm] + Thiosulfate [periplasm]. Trithionate Reductase, no gene assigned.
- H+ + Menaquinone 8 + NADH → Menaquinol 8 + NAD+ in the cytosol. NADH dehydrogenase (menaquinone-8 & 0 protons), encoded by (k141_580_56 and k141_580_57 and k141_580_58 and k141_580_59 and k141_580_61 and k141_580_63) or (k141_580_57 and k141_580_58 and k141_580_59 and k141_580_61 and k141_580_63 and k141_580_64).
- 4 H+ [cytosol] + Menaquinone 8 [cytosol] + NADH [cytosol] → 3 H+ [periplasm] + Menaquinol 8 [cytosol] + NAD+ [cytosol]. NADH dehydrogenase (menaquinone-8 & 3 protons) (periplasm) (EC 1.6.5.3), encoded by (k141_580_56 and k141_580_57 and k141_580_58 and k141_580_59 and k141_580_61 and k141_580_63) or (k141_580_56 and k141_580_57 and k141_580_58 and k141_580_59 and k141_580_61 and k141_580_63 and k141_580_65).
- H+ + Menaquinone 8 + NADPH → Menaquinol 8 + NADP+ in the cytosol. NADPH Quinone Reductase (Menaquinone-8), encoded by k141_1614_30.

Genes: k141_1548_65, k141_1548_66, k141_1548_73, k141_1548_70, k141_1548_68, k141_479_31, k141_3097_3, k141_709_49, k141_580_57, k141_336_56, k141_580_56, k141_580_58, k141_580_59, k141_580_61, k141_580_63, k141_580_64, k141_580_65, k141_580_62, k141_1614_30, k141_1623_24, k141_2114_1, k141_479_75, k141_3291_32, k141_636_78, k141_3291_20, k141_1749_1, k141_1614_67, k141_1749_139, k141_1841_42, k141_2277_22, k141_307_10, k141_444_1, k141_636_25